One subsystem of creole_kbase (oquinterol/GEMs-Phureja-Creole), a genome-scale metabolic model of an organism or community that the file does not name: 10 reactions.
The model file names no subsystems; reactions are grouped by the subsystem or pathway that their identifiers have in BiGG, VMH, KEGG or MetaCyc, so a group may be only a fragment of its pathway.

1. UDP-D-glucuronate carboxy-lyase, EC 4.1.1.35
   H+ + UDPglucuronate <-> CO2 + UDP-xylose  (cytosol)
   Rhea 23919, 23917; KEGG R01384; MetaNetX MNXR105068

2. R06088, EC 3.2.1.26, 3.2.1.20, 3.2.1.48
   H2O + Sucrose <-> ALPHA-D-GLUCOSE + FRUCTOSE  (d0)
   Rhea 33798; KEGG R06088, R00802; MetaNetX MNXR104242

3. ATP:D-fructose 6-phosphotransferase, EC 2.7.1.1, 2.7.1.4
   ATP + FRUCTOSE <-> ADP + H+ + 6-O-phosphonato-beta-D-fructofuranose  (d0)
   Rhea 16126; KEGG R03920; MetaNetX MNXR95167

4. R06088, EC 3.2.1.26, 3.2.1.20, 3.2.1.48
   H2O + Sucrose <-> ALPHA-D-GLUCOSE + FRUCTOSE  (m0)
   Rhea 33798; KEGG R06088, R00802; MetaNetX MNXR104242

5. ATP:D-fructose 6-phosphotransferase, EC 2.7.1.1, 2.7.1.4
   ATP + FRUCTOSE <-> ADP + H+ + 6-O-phosphonato-beta-D-fructofuranose  (m0)
   Rhea 16126; KEGG R03920; MetaNetX MNXR95167

6. R06088, EC 3.2.1.26, 3.2.1.20, 3.2.1.48
   H2O + Sucrose <-> ALPHA-D-GLUCOSE + FRUCTOSE  (n0)
   Rhea 33798; KEGG R06088, R00802; MetaNetX MNXR104242

7. Sucrose-6-phosphate phosphohydrolase, EC 3.1.3.24
   H2O + 6-Phosphosucrose <-> Phosphate + Sucrose  (cytosol)
   Rhea 19292, 19290; KEGG R06211, R00805; MetaNetX MNXR104499

8. R06088, EC 3.2.1.26, 3.2.1.20, 3.2.1.48
   H2O + Sucrose <-> ALPHA-D-GLUCOSE + FRUCTOSE  (cytosol)
   Rhea 33798; KEGG R06088, R00802; MetaNetX MNXR104242

9. ATP:D-fructose 6-phosphotransferase, EC 2.7.1.1, 2.7.1.4
   ATP + FRUCTOSE <-> ADP + H+ + 6-O-phosphonato-beta-D-fructofuranose  (cytosol)
   Rhea 16126; KEGG R03920; MetaNetX MNXR95167

10. SPS, EC 2.4.1.14
   UDP-glucose + 6-O-phosphonato-beta-D-fructofuranose <-> UDP + 6-Phosphosucrose  (cytosol)
   Rhea 22173; KEGG R00766, R06073; MetaNetX MNXR104503

Subsystem: Starch and sucrose metabolism